Glutamine, Glutamate, Aspartate and Asparagine Biosynthesis in Desulfovibrio desulfuricans
Subsystem of Desulfovibrio_desulfuricans_G20_SEED_model (yw595/SEED), a genome-scale metabolic model of Desulfovibrio desulfuricans. It holds 5 reactions and 11 genes.

1. L-Aspartate ammonia-lyase (rxn00347), EC 4.3.1.1
   L-Aspartate ⇌ NH3 + Fumarate  (cytosol)
   Genes: (peg.1456) or (peg.2384) or (peg.3597)

2. L-Glutamate:NADP+ oxidoreductase (transaminating) (rxn00085), EC 1.4.1.13
   NADP + 2 L-Glutamate ⇌ NADPH + 2-Oxoglutarate + L-Glutamine + H+  (cytosol)
   Genes: peg.1125

3. L-Aspartate:2-oxoglutarate aminotransferase (rxn00260), EC 2.6.1.1
   2-Oxoglutarate + L-Aspartate ⇌ L-Glutamate + Oxaloacetate  (cytosol)
   Genes: (peg.2053) or (peg.2428) or (peg.3137) or (peg.340)

4. L-Glutamate:ammonia ligase (ADP-forming) (rxn00187), EC 6.3.1.2
   ATP + NH3 + L-Glutamate → ADP + Phosphate + L-Glutamine + H+  (cytosol)
   Genes: peg.758 and peg.760

5. L-Glutamate racemase (rxn00193), EC 5.1.1.3
   L-Glutamate ⇌ D-Glutamate  (cytosol)
   Genes: peg.3204

Genes: peg.1125, peg.758, peg.760, peg.3204, peg.1456, peg.2384, peg.3597, peg.2053, peg.2428, peg.3137, peg.340